AGORA2 Streptococcus mutans 2ST1: Fatty acid oxidation
Organism: Streptococcus mutans 2ST1
11 reactions and 10 genes.

1. Acetyl Coenzyme A Carboxylase (ACCOAC), EC 6.4.1.2
   Acetyl-CoA + ATP + Bicarbonate -> ADP + H+ + Malonyl-CoA + phosphate  (cytosol)
   Genes: SMU29_RS00875

2. Malonyl Coenzyme A-Acp Transacylase (MCOATA), EC 2.3.1.85
   acyl carrier protein + Malonyl-CoA <-> CoA + Malonyl-[acyl-carrier protein]  (cytosol)
   Genes: SMU29_RS06120 or SMU29_RS09350 or WP_002273597.1

3. Acylcoa Hydrolase, Cis, Cis-11, 14-Eicosadienoyl Coenzyme A (CE4843HYDc)
   cis,cis-11,14-eicosadienoyl-CoA + H2O -> CoA + Cis,Cis-11,14-Eicosadienoic Acid + H+  (cytosol)
   Genes: SMU29_RS02070 or WP_002265175.1

4. (13Z,16Z)-Docosadi-13,16-enoyl-CoA hydrolase (DCOAH)
   (13Z,16Z)-Docosadi-13,16-enoyl-CoA + H2O <-> CoA + 13,16-Docosadienoic acid + 2 H+  (cytosol)
   Genes: SMU29_RS02070 or WP_002265175.1

5. fatty-acyl-ACP hydrolase (FA80ACPHi), EC 3.1.2.21
   H2O + Octanoyl-ACP (n-C8:0ACP) -> acyl carrier protein + H+ + octanoate (n-C8:0)  (cytosol)
   Genes: WP_002265175.1 or SMU29_RS02070

6. Acetyl Coenzyme A Acp Transacylase (ACOATA), EC 2.3.1.38
   acyl carrier protein + Acetyl-CoA <-> Acetyl-ACP + CoA  (cytosol)
   Genes: SMU29_RS09365 and SMU29_RS09340

7. fatty-acyl-ACP hydrolase (FAACPH)
   Decanoyl-ACP (n-C10:0ACP) + H2O <-> acyl carrier protein + caprate + H+  (cytosol)
   Genes: SMU29_RS02070 or WP_002265175.1

8. Palmitoyl Coenzyme A Hydrolase (HMR_0366), EC 3.1.2.2
   clupanodonyl CoA + H2O -> clupanodonic acid + CoA + H+  (cytosol)
   Genes: SMU29_RS02070 or WP_002265175.1

9. Palmitoyl Coenzyme A Hydrolase (HMR_0382), EC 3.1.2.2
   11Z,14Z,17Z-Eicosatrienoyl Coenzyme A + H2O -> 11,14,17-Eicosatrienoic acid + CoA + H+  (cytosol)
   Genes: WP_002265175.1 or SMU29_RS02070

10. Palmitoyl Coenzyme A Hydrolase (HMR_0414), EC 3.1.2.2
   adrenyl coenzyme A + H2O -> adrenic acid + CoA + H+  (cytosol)
   Genes: SMU29_RS02070 or WP_002265175.1

11. Palmitoyl-CoA:retinol O-acyltransferase (PCOAAT)
   O2 + Palmitoyl-CoA (n-C16:0CoA) + All-trans-Retinol -> Retinyl Palmitate + CoA + H2O  (cytosol)
   Genes: WP_002273943.1 or SMU29_RS02805

Genes: SMU29_RS00875, SMU29_RS09365, SMU29_RS09340, SMU29_RS02070, WP_002265175.1, SMU29_RS06120, SMU29_RS09350, WP_002273597.1, WP_002273943.1, SMU29_RS02805